AGORA 1.03 Afipia birgiae 34632: Peptide metabolism
Organism: Afipia birgiae 34632
18 reactions and 4 genes.

- L-alanyl-L-aspartate + H2O <-> L-alanine + L-aspartate(1-) in the cytosol. Hydrolysis of L-alanyl-L-aspartate, encoded by (g.25402.CDS.4746 or g.25402.CDS.1927) or g.25402.CDS.2613 or g.25402.CDS.4285.
- L-alanyl-L-glutamine + H2O <-> L-alanine + L-glutamine in the cytosol. Hydrolysis of L-alanyl-L-glutamine, encoded by (g.25402.CDS.1927 or g.25402.CDS.4746) or g.25402.CDS.2613 or g.25402.CDS.4285.
- L-alanyl-L-glutamate + H2O <-> L-alanine + L-glutamate(1-) in the cytosol. Hydrolysis of L-alanyl-L-glutamate, encoded by (g.25402.CDS.1927 or g.25402.CDS.4746) or g.25402.CDS.2613 or g.25402.CDS.4285.
- L-alanylglycine + H2O <-> L-alanine + Glycine in the cytosol. Hydrolysis of L-alanylglycine, encoded by (g.25402.CDS.1927 or g.25402.CDS.4746) or g.25402.CDS.2613 or g.25402.CDS.4285.
- L-alanyl-L-histidine + H2O <-> L-alanine + L-histidine in the cytosol. Hydrolysis of L-alanyl-L-histidine, encoded by (g.25402.CDS.1927 or g.25402.CDS.4746) or g.25402.CDS.2613 or g.25402.CDS.4285.
- L-alanyl-L-leucine + H2O <-> L-alanine + L-leucine in the cytosol. Hydrolysis of L-alanyl-L-leucine, encoded by (g.25402.CDS.4746 or g.25402.CDS.1927) or g.25402.CDS.2613 or g.25402.CDS.4285.
- L-alanyl-L-threonine + H2O <-> L-alanine + L-threonine in the cytosol. Hydrolysis of L-alanyl-L-threonine, encoded by (g.25402.CDS.1927 or g.25402.CDS.4746) or g.25402.CDS.2613 or g.25402.CDS.4285.
- H2O + L-methionyl-L-alanine <-> L-alanine + L-methionine in the cytosol. Hydrolysis of L-methionyl-L-alanine, encoded by (g.25402.CDS.1927 or g.25402.CDS.4746) or g.25402.CDS.2613 or g.25402.CDS.4285.
- Glycyl-L-methionine + H2O <-> Glycine + L-methionine in the cytosol. Hydrolysis of Glycyl-L-methionine, encoded by (g.25402.CDS.4746 or g.25402.CDS.1927) or g.25402.CDS.2613 or g.25402.CDS.4285.
- Glycyl-L-asparagine + H2O <-> L-asparagine + Glycine in the cytosol. Hydrolysis of Glycyl-L-asparagine, encoded by (g.25402.CDS.1927 or g.25402.CDS.4746) or g.25402.CDS.2613 or g.25402.CDS.4285.
- Glycyl-L-aspartate + H2O <-> L-aspartate(1-) + Glycine in the cytosol. Hydrolysis of Glycyl-L-aspartate, encoded by (g.25402.CDS.4746 or g.25402.CDS.1927) or g.25402.CDS.2613 or g.25402.CDS.4285.
- Glycyl-L-glutamine + H2O <-> L-glutamine + Glycine in the cytosol. Hydrolysis of Glycyl-L-glutamine, encoded by (g.25402.CDS.1927 or g.25402.CDS.4746) or g.25402.CDS.2613 or g.25402.CDS.4285.
- Glycyl-L-glutamate + H2O <-> L-glutamate(1-) + Glycine in the cytosol. Hydrolysis of Glycyl-L-glutamate, encoded by (g.25402.CDS.1927 or g.25402.CDS.4746) or g.25402.CDS.2613 or g.25402.CDS.4285.
- Glycylleucine + H2O <-> Glycine + L-leucine in the cytosol. Hydrolysis of Glycylleucine (EC 3.4.11.2), encoded by (g.25402.CDS.1927 or g.25402.CDS.4746) or g.25402.CDS.2613 or g.25402.CDS.4285.
- Glycylphenylalanine + H2O <-> Glycine + L-phenylalanine in the cytosol. Hydrolysis of Glycylphenylalanine (EC 3.4.11.2, 3.4.13), encoded by (g.25402.CDS.1927 or g.25402.CDS.4746) or g.25402.CDS.2613 or g.25402.CDS.4285.
- Glycylproline + H2O <-> Glycine + L-proline in the cytosol. Hydrolysis of Prolylglycine (EC 3.4.13.18), encoded by (g.25402.CDS.1927 or g.25402.CDS.4746) or g.25402.CDS.2613 or g.25402.CDS.4285.
- Glycyl-L-tyrosine + H2O <-> Glycine + L-tyrosine in the cytosol. Hydrolysis of Glycyl-L-tyrosine, encoded by (g.25402.CDS.4746 or g.25402.CDS.1927) or g.25402.CDS.2613 or g.25402.CDS.4285.
- Gly-Cys + H2O -> L-cysteine + Glycine in the cytosol. Gly-Cys aminopeptidase, encoded by (g.25402.CDS.1927 or g.25402.CDS.4746) or g.25402.CDS.2613 or g.25402.CDS.4285.